Ubiquinone and other terpenoid-quinone biosynthesis in Fusobacterium varium
Subsystem of 856.21 (emmamglass/PATHGENN), a genome-scale metabolic model of Fusobacterium varium. It holds 12 reactions and 9 genes.
The model file names no subsystems; reactions are grouped by the subsystem or pathway that their identifiers have in BiGG, VMH, KEGG or MetaCyc, so a group may be only a fragment of its pathway.
Identifiers like cki:Calkr_2324 are KEGG genes, often of other species, which seem to stand in for this genome's matching genes.

- 2-Polyprenyl-6-methoxy-1,4-benzoquinone + S-Adenosyl-L-methionine ⇌ 2-Polyprenyl-3-methyl-6-methoxy-1,4-benzoquinone + S-Adenosyl-homocysteine + H+ in the cytosol. R08774 (EC 2.1.1.201), encoded by cki:Calkr_2324.
- 2dmmq7 + S-Adenosyl-L-methionine ⇌ mql7 + S-Adenosyl-homocysteine + H+ in the cytosol. S-Adenosyl-L-Methione:Demethylmenaquinone Methyltransferase (EC 2.1.1.163), encoded by cki:Calkr_2324.
- Demethylmenaquinol + S-Adenosyl-L-methionine ⇌ Menaquinol + S-Adenosyl-homocysteine + H+ in the cytosol. S-adenosyl-L-methione:demethylmenaquinol methyltransferase (EC 2.1.1.163), encoded by cki:Calkr_2324.
- 2-Octaprenyl-3-methyl-5-hydroxy-6-methoxy-1,4-benzoquinone + S-Adenosyl-L-methionine ⇌ Ubiquinone-8 + S-Adenosyl-homocysteine + 3 H+ in the cytosol. R05614 (EC 2.1.1.64), encoded by sbf:JCM31447_23330.
- 2-Octaprenyl-6-hydroxyphenol + S-Adenosyl-L-methionine ⇌ 2-Octaprenyl-6-methoxyphenol + S-Adenosyl-homocysteine + H+ in the cytosol. S-Adenosyl-L-Methionine:3-(All-Trans-Octaprenyl)Benzene-1,2-Diol 2-O-Methyltransferase (EC 2.1.1.222), encoded by sbf:JCM31447_23330.
- 3-Polyprenylcatechol + S-Adenosyl-L-methionine ⇌ 2-Polyprenyl-6-methoxyphenol + S-Adenosyl-homocysteine + H+ in the cytosol. S-Adenosyl-L-Methionine:3-Polyprenylcatechol 1-O-Methyltransferase; (EC 2.1.1.-, 2.1.1.222), encoded by sbf:JCM31447_23330.
- 2-Polyprenyl-3-methyl-5-hydroxy-6-methoxy-1,4-benzoquinone + S-Adenosyl-L-methionine ⇌ S-Adenosyl-homocysteine + Q in the cytosol. R08781 (EC 2.1.1.114, 2.1.1.64), encoded by sbf:JCM31447_23330.
- NADH + H+ + mql7 ⇌ NAD + Menaquinol in the cytosol. Nadh:Menaquinone Oxidoreductase (EC 1.6.5.2), encoded by dat:HRM2_16600 or fva:FV113G1_01850.
- 2-Octaprenyl-6-methoxy-1,4-benzoquinone + S-Adenosyl-L-methionine → 2-Octaprenyl-3-methyl-6-methoxy-1,4-benzoquinone + S-Adenosyl-homocysteine + H+ in the cytosol. rxn03397_c (EC 2.1.1.201), encoded by cki:Calkr_2324.
- Demethylphylloquinone + S-Adenosyl-L-methionine → Vitamin K1 + S-Adenosyl-homocysteine + H+ in the cytosol. rxn04674 (EC 2.1.1.163), encoded by cki:Calkr_2324.
- 2-Oxoglutarate + L-Tyrosine ⇌ p-hydroxyphenylpyruvate + L-Glutamate in the cytosol. Tyrosine Transaminase (EC 2.6.1.1, 2.6.1.5, 2.6.1.57), encoded by fva:FV113G1_10970 or mdv:C5Q96_00430 or eat:EAT1b_3021 or fva:FV113G1_13880.
- 1,4-Dihydroxy-2-naphthoyl-CoA + H2O → 1-4-Dihydroxy-2-naphthoate + CoA + H+ in the cytosol. 1,4-dihydroxy-2-naphthoyl-CoA hydrolase (EC 3.1.2.28), encoded by fva:FV113G1_12030.

Genes: cki:Calkr_2324, sbf:JCM31447_23330, fva:FV113G1_10970, mdv:C5Q96_00430, eat:EAT1b_3021, fva:FV113G1_13880, dat:HRM2_16600, fva:FV113G1_01850, fva:FV113G1_12030